One subsystem of Path2Models BMID000000142073, a genome-scale metabolic model of Lactococcus lactis subsp. cremoris (strain NZ9000): 3 reactions and 3 genes.
The model assigns no subsystems; reactions are grouped by the KEGG pathway of their KEGG reaction, so a group may be only a fragment of its pathway. Arrows are two-way because the pipeline did not curate directions.

reaction | equation | compartment | EC | gene rule | PMID
trans-3-Chloro-2-propene-1-ol:NAD+ oxidoreductase | H(+) + NADH(2-) + trans-3-Chloroallyl aldehyde ⇌ 3-chloroprop-2-en-1-ol + NAD(+) | intracellular | 1.1.1.1 | LLNZ_10275 or LLNZ_12570 | -
cis-3-chloro-2-propene-1-ol:NAD+ oxidoreductase | H(+) + NADH(2-) + cis-3-Chloroallyl aldehyde ⇌ cis-3-chloroprop-2-en-1-ol + NAD(+) | intracellular | 1.1.1.1 | LLNZ_10275 or LLNZ_12570 | -
Chloroacetic acid halidohydrolase | H(+) + glycolate + Cl(-) ⇌ chloroacetate + H2O | intracellular | 3.8.1.10, 3.8.1.2, 3.8.1.3, 3.8.1.9 | LLNZ_01315 | -

Subsystem: Chloroalkane and chloroalkene degradation